One subsystem of EMBL GEMs Pseudobutyrivibrio ruminis HUN009, a genome-scale metabolic model of Pseudobutyrivibrio ruminis HUN009: 29 reactions and 8 genes.
The model file names no subsystems; reactions are grouped by the subsystem or pathway that their identifiers have in BiGG, VMH, KEGG or MetaCyc, so a group may be only a fragment of its pathway.

- Acetoacetate [extracellular space] + H+ [extracellular space] ⇌ Acetoacetate [cytosol] + H+ [cytosol]. Acetoacetate transport via proton symport, no gene assigned.
- Acetaldehyde [extracellular space] ⇌ Acetaldehyde [cytosol]. Acetaldehyde reversible transport, spontaneous (no gene).
- L-Alanine [extracellular space] + H+ [extracellular space] ⇌ L-Alanine [cytosol] + H+ [cytosol]. L alanine reversible transport via proton symport, encoded by WP_033151693.1 or WP_033153665.1.
- L-Alanine [extracellular space] + Sodium [extracellular space] → L-Alanine [cytosol] + Sodium [cytosol]. Alanine-Sodium symporter, encoded by WP_033153665.1.
- Benzoate [extracellular space] ⇌ Benzoate [cytosol]. Benzoate transport (diffusion), spontaneous (no gene).
- 1,5-Diaminopentane [cytosol] + H+ [extracellular space] + L-Lysine [extracellular space] → H+ [cytosol] + L-Lysine [cytosol] + 1,5-Diaminopentane [extracellular space]. Lysine/Cadaverine antiporter, no gene assigned.
- CO2 [extracellular space] ⇌ CO2 [cytosol]. CO2 transporter via diffusion, spontaneous (no gene).
- ATP [cytosol] + H2O [cytosol] + Deoxyribose [extracellular space] → ADP [cytosol] + H+ [cytosol] + Phosphate [cytosol] + Deoxyribose [cytosol]. Deoxyribose transport via ABC system, no gene assigned.
- Glycolate [extracellular space] + H+ [extracellular space] ⇌ Glycolate [cytosol] + H+ [cytosol]. Glycolate transport via proton symport, reversible, no gene assigned.
- Glycine [extracellular space] + H+ [extracellular space] ⇌ Glycine [cytosol] + H+ [cytosol]. Glycine reversible transport via proton symport, encoded by WP_033153665.1.
- Guanine [extracellular space] + H+ [extracellular space] → Guanine [cytosol] + H+ [cytosol]. Guanine reversible transport via proton symport, encoded by WP_033154429.1.
- H2O [extracellular space] ⇌ H2O [cytosol]. H2O transport via diffusion, spontaneous (no gene).
- Hydrogen sulfide [extracellular space] ⇌ Hydrogen sulfide [cytosol]. H2St, spontaneous (no gene).
- H+ [extracellular space] + Hypoxanthine [extracellular space] → H+ [cytosol] + Hypoxanthine [cytosol]. Hypoxanthine reversible transport via proton symport, encoded by WP_033154429.1.
- H+ [extracellular space] + Potassium [extracellular space] → H+ [cytosol] + Potassium [cytosol]. Potassium reversible transport  via proton symport, encoded by WP_033153626.1.
- ATP [cytosol] + H2O [cytosol] + Maltopentaose [extracellular space] → ADP [cytosol] + H+ [cytosol] + Maltopentaose [cytosol] + Phosphate [cytosol]. Maltopentaose transport via ABC system, no gene assigned.
- Methanol [extracellular space] ⇌ Methanol [cytosol]. Methanol diffusion, no gene assigned.
- Nicotinamide [extracellular space] → Nicotinamide [cytosol]. Nicotinamide acid uptake, no gene assigned.
- Ammonium [extracellular space] ⇌ Ammonium [cytosol]. Ammonia reversible transport, spontaneous (no gene).
- O2 [extracellular space] ⇌ O2 [cytosol]. O2 transport  diffusion, spontaneous (no gene).
- H+ [extracellular space] + Phosphate [extracellular space] ⇌ H+ [cytosol] + Phosphate [cytosol]. Phosphate reversible transport via symport, encoded by WP_033153189.1.
- Sodium [extracellular space] + (R)-Pantothenate [extracellular space] ⇌ Sodium [cytosol] + (R)-Pantothenate [cytosol]. Pantothenate sodium symporter, no gene assigned.
- H+ [extracellular space] + L-Proline [extracellular space] ⇌ H+ [cytosol] + L-Proline [cytosol]. L proline reversible transport via proton symport, encoded by WP_033154534.1.
- Sodium [extracellular space] + L-Proline [extracellular space] → Sodium [cytosol] + L-Proline [cytosol]. Na+/Proline-L symporter, encoded by WP_033154534.1.
- Ornithine [cytosol] + Putrescine [extracellular space] ⇌ Putrescine [cytosol] + Ornithine [extracellular space]. Putrescine/ornithine antiporter, no gene assigned.
- Sodium [extracellular space] + L-Serine [extracellular space] → Sodium [cytosol] + L-Serine [cytosol]. L-serine via sodium symport, encoded by WP_033152884.1.
- Sodium [extracellular space] + L-Threonine [extracellular space] → Sodium [cytosol] + L-Threonine [cytosol]. L-threonine  via sodium symport, encoded by WP_033152884.1.
- Uracil [extracellular space] ⇌ Uracil [cytosol]. Uracil transport via facilated diffusion, encoded by WP_033153056.1.
- Xanthine [extracellular space] ⇌ Xanthine [cytosol]. Xanthine reversible transport, no gene assigned.

Genes: WP_033151693.1, WP_033153665.1, WP_033154429.1, WP_033153626.1, WP_033153189.1, WP_033154534.1, WP_033152884.1, WP_033153056.1

Subsystem: Transport, extracellular